Cardiolipin Biosynthesis CL(13:0/a-17:0/23:0/24:0) (SMP0196820)

Organism: Homo sapiens
Category: Metabolite Pathway / Metabolic

Summary:
Cardiolipin (CL) is an important component of the inner mitochondrial membrane where it constitutes about 20% of the total lipid composition. It is essential for the optimal function of numerous enzymes that are involved in mitochondrial energy metabolism (Wikipedia). Cardiolipin biosynthesis occurs mainly in the mitochondria, but there also exists an alternative synthesis route for CDP-diacylglycerol that takes place in the endoplasmic reticulum. This second route may supplement this pathway. All membrane-localized enzymes are coloured dark green in the image. First, dihydroxyacetone phosphate (or glycerone phosphate) from glycolysis is used by the cytosolic enzyme glycerol-3-phosphate dehydrogenase [NAD(+)] to synthesize sn-glycerol 3-phosphate. Second, the mitochondrial outer membrane enzyme glycerol-3-phosphate acyltransferase esterifies an acyl-group to the sn-1 position of sn-glycerol 3-phosphate to form 1-acyl-sn-glycerol 3-phosphate (lysophosphatidic acid or LPA). Third, the enzyme 1-acyl-sn-glycerol-3-phosphate acyltransferase converts LPA into phosphatidic acid (PA or 1,2-diacyl-sn-glycerol 3-phosphate) by esterifying an acyl-group to the sn-2 position of the glycerol backbone. PA is then transferred to the inner mitochondrial membrane to continue cardiolipin synthesis. Fourth, magnesium-dependent phosphatidate cytidylyltransferase catalyzes the conversion of PA into CDP-diacylglycerol. Fifth, CDP-diacylglycerol--glycerol-3-phosphate 3-phosphatidyltransferase synthesizes phosphatidylglycerophosphate (PGP). Sixth, phosphatidylglycerophosphatase and protein-tyrosine phosphatase dephosphorylates PGP to form phosphatidylglycerol (PG). Last, cardiolipin synthase catalyzes the synthesis of cardiolipin by transferring a phosphatidyl group from a second CDP-diacylglycerol to PG. It requires a divalent metal cation cofactor.

References:
PMID 16678169, PMID 21173190, PMID 22409430, PMID 18238778, PMID 16460752, PMID 24549054, PMID 7772607, PMID 14702039, PMID 17974005